Cardiolipin Biosynthesis CL(8:0/10:0/i-21:0/i-21:0) (SMP0226581)

Organism: Homo sapiens
Category: Metabolite Pathway / Metabolic

Description:
Cardiolipin (CL) is an important component of the inner mitochondrial membrane where it constitutes about 20% of the total lipid composition. It is essential for the optimal function of numerous enzymes that are involved in mitochondrial energy metabolism (Wikipedia). Cardiolipin biosynthesis occurs mainly in the mitochondria, but there also exists an alternative synthesis route for CDP-diacylglycerol that takes place in the endoplasmic reticulum. This second route may supplement this pathway. All membrane-localized enzymes are coloured dark green in the image. First, dihydroxyacetone phosphate (or glycerone phosphate) from glycolysis is used by the cytosolic enzyme glycerol-3-phosphate dehydrogenase [NAD(+)] to synthesize sn-glycerol 3-phosphate. Second, the mitochondrial outer membrane enzyme glycerol-3-phosphate acyltransferase esterifies an acyl-group to the sn-1 position of sn-glycerol 3-phosphate to form 1-acyl-sn-glycerol 3-phosphate (lysophosphatidic acid or LPA). Third, the enzyme 1-acyl-sn-glycerol-3-phosphate acyltransferase converts LPA into phosphatidic acid (PA or 1,2-diacyl-sn-glycerol 3-phosphate) by esterifying an acyl-group to the sn-2 position of the glycerol backbone. PA is then transferred to the inner mitochondrial membrane to continue cardiolipin synthesis. Fourth, magnesium-dependent phosphatidate cytidylyltransferase catalyzes the conversion of PA into CDP-diacylglycerol. Fifth, CDP-diacylglycerol--glycerol-3-phosphate 3-phosphatidyltransferase synthesizes phosphatidylglycerophosphate (PGP). Sixth, phosphatidylglycerophosphatase and protein-tyrosine phosphatase dephosphorylates PGP to form phosphatidylglycerol (PG). Last, cardiolipin synthase catalyzes the synthesis of cardiolipin by transferring a phosphatidyl group from a second CDP-diacylglycerol to PG. It requires a divalent metal cation cofactor.

Reactions among these elements:
1. Dihydroxyacetone phosphate + NADH => Glycerol 3-phosphate + NAD; catalyst: Glycerol-3-phosphate dehydrogenase [NAD(+)], cytoplasmic (GPD1)
2. Octanoyl-CoA + Glycerol 3-phosphate => Coenzyme A + LysoPA(8:0/0:0); catalyst: Glycerol-3-phosphate acyltransferase (GPAM)

Proteins:
Glycerol-3-phosphate dehydrogenase [NAD(+)], cytoplasmic (GPD1, P21695); 1-Acyl-sn-glycerol-3-phosphate acyltransferase epsilon (AGPAT5, Q9NUQ2); Phosphatidate cytidylyltransferase 2 (CDS2, O95674); CDP-diacylglycerol--glycerol-3-phosphate 3-phosphatidyltransferase, mitochondrial (PGS1, Q32NB8); Phosphatidylglycerophosphatase and protein-tyrosine phosphatase 1 (PTPMT1, Q8WUK0); Cardiolipin synthase (CRLS1, Q9UJA2); Glycerol-3-phosphate acyltransferase

Genes in the diagram:
GPAM

Metabolites:
CDP-DG(i-21:0/i-21:0); Coenzyme A; Cytidine monophosphate; Cytidine triphosphate; Decanoyl-CoA; Dihydroxyacetone phosphate; Glycerol 3-phosphate; Hydrogen Ion; LysoPA(8:0/0:0); NAD; NADH; Octanoyl-CoA; PA(8:0/10:0); PG(16:0/16:0); Phosphate; Pyrophosphate; Water

References:
PMID 16678169, PMID 21173190, PMID 22409430, PMID 18238778, PMID 24549054, PMID 7772607, PMID 14702039, PMID 17974005